A KEGG organism pathway
Organism: Corynebacterium diphtheriae INCA 402 (Prokaryotes > Bacteria > Actinomycetota > Corynebacterium)
Genes are placed on KEGG's reference pathway by orthology. The organism may not use every step.

Reactions:
* UDP-N-acetyl-alpha-D-glucosamine => UDP-N-acetyl-3-(1-carboxyvinyl)-D-glucosamine. Phosphoenolpyruvate + UDP-N-acetyl-alpha-D-glucosamine <=> UDP-N-acetyl-3-(1-carboxyvinyl)-D-glucosamine + Orthophosphate (R00660, EC 2.5.1.7). Catalysed by UDP-N-acetylglucosamine 1-carboxyvinyltransferase: murA (CDB402_1754).
* UDP-N-acetyl-3-(1-carboxyvinyl)-D-glucosamine => UDP-N-acetylmuramate. UDP-N-acetylmuramate + NAD+ <=> UDP-N-acetyl-3-(1-carboxyvinyl)-D-glucosamine + NADH + H+ (R03191, EC 1.3.1.98). Catalysed by UDP-N-acetylmuramate dehydrogenase: murB (CDB402_0299).
* UDP-N-acetylmuramate => UDP-N-acetylmuramoyl-L-alanine. ATP + UDP-N-acetylmuramate + L-Alanine <=> ADP + Orthophosphate + UDP-N-acetylmuramoyl-L-alanine (R03193, EC 6.3.2.8). Catalysed by UDP-N-acetylmuramate--alanine ligase: murC (CDB402_1500).
* UDP-N-acetylmuramoyl-L-alanine => UDP-N-acetylmuramoyl-L-alanyl-D-glutamate. ATP + UDP-N-acetylmuramoyl-L-alanine + D-Glutamate <=> ADP + Orthophosphate + UDP-N-acetylmuramoyl-L-alanyl-D-glutamate (R02783, EC 6.3.2.9). Catalysed by UDP-N-acetylmuramoylalanine--D-glutamate ligase: murD (CDB402_1503).
* UDP-N-acetylmuramoyl-L-alanyl-gamma-D-glutamyl-L-lysine + D-Alanyl-D-alanine => UDPMurNAc(oyl-L-Ala-D-gamma-Glu-L-Lys-D-Ala-D-Ala). ATP + UDP-N-acetylmuramoyl-L-alanyl-gamma-D-glutamyl-L-lysine + D-Alanyl-D-alanine <=> ADP + Orthophosphate + UDPMurNAc(oyl-L-Ala-D-gamma-Glu-L-Lys-D-Ala-D-Ala) (R04573, EC 6.3.2.10). Catalysed by UDP-N-acetylmuramoyl-tripeptide--D-alanyl-D-alanine ligase: murF (CDB402_1505).
* UDPMurNAc(oyl-L-Ala-D-gamma-Glu-L-Lys-D-Ala-D-Ala) + di-trans,poly-cis-Undecaprenyl phosphate => MurAc(oyl-L-Ala-D-gamma-Glu-L-Lys-D-Ala-D-Ala)-diphospho-undecaprenol. UDPMurNAc(oyl-L-Ala-D-gamma-Glu-L-Lys-D-Ala-D-Ala) + di-trans,poly-cis-Undecaprenyl phosphate <=> UMP + MurAc(oyl-L-Ala-D-gamma-Glu-L-Lys-D-Ala-D-Ala)-diphospho-undecaprenol (R05629, EC 2.7.8.13). Catalysed by phospho-N-acetylmuramoyl-pentapeptide-transferase: mraY (CDB402_1504).
* MurAc(oyl-L-Ala-D-gamma-Glu-L-Lys-D-Ala-D-Ala)-diphospho-undecaprenol => Undecaprenyl-diphospho-N-acetylmuramoyl-(N-acetylglucosamine)-L-alanyl-gamma-D-glutamyl-L-lysyl-D-alanyl-D-alanine. MurAc(oyl-L-Ala-D-gamma-Glu-L-Lys-D-Ala-D-Ala)-diphospho-undecaprenol + UDP-N-acetyl-alpha-D-glucosamine <=> Undecaprenyl-diphospho-N-acetylmuramoyl-(N-acetylglucosamine)-L-alanyl-gamma-D-glutamyl-L-lysyl-D-alanyl-D-alanine + UDP (R05662, EC 2.4.1.227). Catalysed by UDP-N-acetylglucosamine--N-acetylmuramyl-(pentapeptide) pyrophosphoryl-undecaprenol N-acetylglucosamine transferase: murG (CDB402_1501).
* Undecaprenyl-diphospho-N-acetylmuramoyl-(N-acetylglucosamine)-L-alanyl-gamma-D-glutamyl-L-lysyl-D-alanyl-D-alanine => Undecaprenyl-diphospho-N-acetylmuramoyl-(N-acetylglucosamine)-L-alanyl-D-isoglutaminyl-L-lysyl-D-alanyl-D-alanine. ATP + Undecaprenyl-diphospho-N-acetylmuramoyl-(N-acetylglucosamine)-L-alanyl-gamma-D-glutamyl-L-lysyl-D-alanyl-D-alanine + Ammonia <=> ADP + Orthophosphate + Undecaprenyl-diphospho-N-acetylmuramoyl-(N-acetylglucosamine)-L-alanyl-D-isoglutaminyl-L-lysyl-D-alanyl-D-alanine (R05030, EC 6.3.5.13). Catalysed by lipid II isoglutaminyl synthase (glutamine-hydrolysing): CDB402_0180; lipid II isoglutaminyl synthase (glutamine-hydrolysing): CDB402_0181.
* UDP-N-acetylmuramoyl-L-alanyl-D-glutamate => UDP-N-acetylmuramoyl-L-alanyl-gamma-D-glutamyl-meso-2,6-diaminopimelate. ATP + UDP-N-acetylmuramoyl-L-alanyl-D-glutamate + meso-2,6-Diaminoheptanedioate <=> ADP + Orthophosphate + UDP-N-acetylmuramoyl-L-alanyl-gamma-D-glutamyl-meso-2,6-diaminopimelate (R02788, EC 6.3.2.13). Catalysed by UDP-N-acetylmuramoyl-L-alanyl-D-glutamate--2,6-diaminopimelate ligase: murE (CDB402_1506).
* UDP-N-acetylmuramoyl-L-alanyl-gamma-D-glutamyl-meso-2,6-diaminopimelate + D-Alanyl-D-alanine => UDP-N-acetylmuramoyl-L-alanyl-D-glutamyl-6-carboxy-L-lysyl-D-alanyl-D-alanine. ATP + UDP-N-acetylmuramoyl-L-alanyl-gamma-D-glutamyl-meso-2,6-diaminopimelate + D-Alanyl-D-alanine <=> ADP + Orthophosphate + UDP-N-acetylmuramoyl-L-alanyl-D-glutamyl-6-carboxy-L-lysyl-D-alanyl-D-alanine (R04617, EC 6.3.2.10). Catalysed by UDP-N-acetylmuramoyl-tripeptide--D-alanyl-D-alanine ligase: murF.
* UDP-N-acetylmuramoyl-L-alanyl-D-glutamyl-6-carboxy-L-lysyl-D-alanyl-D-alanine + di-trans,poly-cis-Undecaprenyl phosphate => Undecaprenyl-diphospho-N-acetylmuramoyl-L-alanyl-D-glutamyl-meso-2,6-diaminopimeloyl-D-alanyl-D-alanine. UDP-N-acetylmuramoyl-L-alanyl-D-glutamyl-6-carboxy-L-lysyl-D-alanyl-D-alanine + di-trans,poly-cis-Undecaprenyl phosphate <=> UMP + Undecaprenyl-diphospho-N-acetylmuramoyl-L-alanyl-D-glutamyl-meso-2,6-diaminopimeloyl-D-alanyl-D-alanine (R05630, EC 2.7.8.13). Catalysed by phospho-N-acetylmuramoyl-pentapeptide-transferase: mraY.
* Undecaprenyl-diphospho-N-acetylmuramoyl-L-alanyl-D-glutamyl-meso-2,6-diaminopimeloyl-D-alanyl-D-alanine => Undecaprenyl-diphospho-N-acetylmuramoyl-(N-acetylglucosamine)-L-alanyl-D-glutamyl-meso-2,6-diaminopimeloyl-D-alanyl-D-alanine. Undecaprenyl-diphospho-N-acetylmuramoyl-L-alanyl-D-glutamyl-meso-2,6-diaminopimeloyl-D-alanyl-D-alanine + UDP-N-acetyl-alpha-D-glucosamine <=> Undecaprenyl-diphospho-N-acetylmuramoyl-(N-acetylglucosamine)-L-alanyl-D-glutamyl-meso-2,6-diaminopimeloyl-D-alanyl-D-alanine + UDP (R05032, EC 2.4.1.227). Catalysed by UDP-N-acetylglucosamine--N-acetylmuramyl-(pentapeptide) pyrophosphoryl-undecaprenol N-acetylglucosamine transferase: murG.
* UDP-N-acetyl-3-(1-carboxyvinyl)-D-glucosamine => UDP-N-acetylmuramate. UDP-N-acetylmuramate + NADP+ <=> UDP-N-acetyl-3-(1-carboxyvinyl)-D-glucosamine + NADPH + H+ (R03192, EC 1.3.1.98). Catalysed by UDP-N-acetylmuramate dehydrogenase: murB.
* D-Alanine <=> D-Alanyl-D-alanine. ATP + 2 D-Alanine <=> ADP + Orthophosphate + D-Alanyl-D-alanine (R01150, EC 6.3.2.4). Catalysed by D-alanine-D-alanine ligase: ddl (CDB402_1006).
* trans,trans-Farnesyl diphosphate => di-trans,poly-cis-Undecaprenyl diphosphate. trans,trans-Farnesyl diphosphate + 8 Isopentenyl diphosphate <=> di-trans,poly-cis-Undecaprenyl diphosphate + 8 Diphosphate (R06447, EC 2.5.1.31). Catalysed by undecaprenyl diphosphate synthase: CDB402_1601.
* di-trans,poly-cis-Undecaprenyl diphosphate => di-trans,poly-cis-Undecaprenyl phosphate. di-trans,poly-cis-Undecaprenyl diphosphate + H2O <=> di-trans,poly-cis-Undecaprenyl phosphate + Orthophosphate (R05627, EC 3.6.1.27). Catalysed by undecaprenyl-diphosphatase: uppP (CDB402_1171).

Other genes on the map:
* ftsW1 (CDB402_0046): cell division protein [K03588; EC 2.4.99.28]
* ftsW2 (CDB402_1502): cell division protein [K03588; EC 2.4.99.28]
* pbp2C (CDB402_1507): putative penicillin-binding protein 2 [K03587; EC 3.4.16.4]
* pbp2A (CDB402_0045): putative secreted penicillin-binding protein 2 [K05364]
* dac (CDB402_0549): D-alanyl-D-alanine carboxypeptidase [K07258; EC 3.4.16.4]
* CDB402_1864: putative D-Ala D-Ala carboxypeptidase [K07259; EC 3.4.16.4, 3.4.21.-]

The pathway described above: Peptidoglycan biosynthesis - Corynebacterium diphtheriae INCA 402
KEGG pathway cdh00550
Class: Metabolism > Glycan biosynthesis and metabolism

Peptidoglycan is a macromolecule made of long aminosugar strands cross-linked by short peptides. It forms the cell wall in bacteria surrounding the cytoplasmic membrane. The glycan strands are typically comprised of repeating N-acetylglucosamine (GlcNAc) and N-acetylmuramic acid (MurNAc) disaccharides. Each MurNAc is linked to a peptide of three to five amino acid residues. Disaccharide subunits are first assembled on the cytoplasmic side of the bacterial membrane on a polyisoprenoid anchor (lipid I and II). Polymerization of disaccharide subunits by transglycosylases and cross-linking of glycan strands by transpeptidases occur on the other side of the membrane. Bacterial cell wall biosynthesis inhibitors form a major class of antibiotics.
